Path2Models BMID000000141774: Zeatin biosynthesis
Organism: Polaromonas sp. (strain JS666 / ATCC BAA-500)
1 reaction and 1 gene.
The model assigns no subsystems; reactions are grouped by the KEGG pathway of their KEGG reaction, so a group may be only a fragment of its pathway. Arrows are two-way because the pipeline did not curate directions.

1. delta2-isopentenyl-diphosphate:tRNA isopentenyltransferase (MNXR59223_i), EC 2.5.1.75, 2.5.1.8
   Dimethylallyl diphosphate + polynucleotide <-> diphosphate(3-) + tRNA containing 6-isopentenyladenosine  (intracellular)
   Genes: Bpro_3212